pyruvate fermentation to hexanol (engineered) in an organism or community that the file does not name
Subsystem of 180_genome (pavan-kumar-s/community_modelling), a genome-scale metabolic model of an organism or community that the file does not name. It holds 27 reactions and 13 genes.

- 2 Acetyl-CoA <=> CoA + Acetoacetyl-CoA in the cytosol. Acetyl-CoA:acetyl-CoA C-acetyltransferase (EC 2.3.1.16, 2.3.1.9), encoded by NODE_1_477156_478352 or NODE_1_1664651_1663479.
- NAD + (S)-3-Hydroxybutyryl-CoA <=> H+ + NADH + Acetoacetyl-CoA in the cytosol. (S)-3-Hydroxybutanoyl-CoA:NAD+ oxidoreductase (EC 1.1.1.35), encoded by NODE_1_1842320_1841475 or NODE_1_478629_479453.
- (S)-3-Hydroxybutyryl-CoA <=> H2O + Crotonyl-CoA in the cytosol. (S)-3-Hydroxybutanoyl-CoA hydro-lyase (EC 4.2.1.150), encoded by NODE_1_1844415_1843636 or NODE_1_1845233_1844475 or NODE_1_476354_477100.
- H+ + NADH + Crotonyl-CoA => NAD + Butyryl-CoA in the cytosol. Butanoyl-CoA:(acceptor) 2,3-oxidoreductase (EC 1.3.1.44), no gene assigned.
- Acetyl-CoA + Butyryl-CoA <=> CoA + 3-Oxohexanoyl-CoA in the cytosol. butanoyl-CoA:acetyl-CoA C-butanoyltransferase (EC 2.3.1.9, 2.3.1.16), encoded by NODE_1_1664645_1663482 or NODE_1_477156_478349.
- NAD + (S)-Hydroxyhexanoyl-CoA <=> H+ + NADH + 3-Oxohexanoyl-CoA in the cytosol. (S)-Hydroxyhexanoyl-CoA:NAD+ oxidoreductase (EC 1.1.1.35), encoded by NODE_1_1842320_1841475 or NODE_1_2177099_2175297 or NODE_1_478629_479453.
- (R)-3-Hydroxybutanoyl-CoA <=> H2O + Crotonyl-CoA in the cytosol. (3R)-3-Hydroxybutanoyl-CoA hydro-lyase (EC 4.2.1.150), encoded by NODE_1_1844415_1843636 or NODE_1_1845233_1844475 or NODE_1_476354_477100.
- H2O + H+ + Crotonyl-CoA <=> 3-Hydroxybutanoyl-CoA in the cytosol. rxn03874 (EC 4.2.1.150), encoded by NODE_1_1844415_1843636 or NODE_1_1845233_1844475 or NODE_1_476354_477100.
- NAD + (S)-3-Hydroxyhexadecanoyl-CoA <=> H+ + NADH + 3-Oxopalmitoyl-CoA in the cytosol. (S)-3-Hydroxyhexadecanoyl-CoA:NAD+ oxidoreductase (EC 1.1.1.35), encoded by NODE_1_1842320_1841475 or NODE_1_2177099_2175297 or NODE_1_478629_479453.
- NAD + (S)-3-Hydroxydodecanoyl-CoA <=> H+ + NADH + 3-Oxododecanoyl-CoA in the cytosol. (S)-3-Hydroxydodecanoyl-CoA:NAD+ oxidoreductase (EC 1.1.1.35), encoded by NODE_1_1842320_1841475 or NODE_1_2177099_2175297 or NODE_1_478629_479453.
- NAD + (S)-Hydroxydecanoyl-CoA <=> H+ + NADH + 3-Oxodecanoyl-CoA in the cytosol. (S)-Hydroxydecanoyl-CoA:NAD+ oxidoreductase (EC 1.1.1.35), encoded by NODE_1_1842320_1841475 or NODE_1_2177099_2175297 or NODE_1_478629_479453.
- NAD + (S)-Hydroxyoctanoyl-CoA <=> H+ + NADH + 3-Oxooctanoyl-CoA in the cytosol. (S)-Hydroxyoctanoyl-CoA:NAD+ oxidoreductase (EC 1.1.1.35), encoded by NODE_1_1842320_1841475 or NODE_1_2177099_2175297 or NODE_1_478629_479453.
- NAD + 3alpha,7alpha,24-Trihydroxy-5beta-cholestanoyl-CoA <=> H+ + NADH + 3alpha,7alpha-Dihydroxy-5beta-24-oxocholestanoyl-CoA in the cytosol. 3alpha,7alpha,24-trihydroxy-5beta-cholestanoyl-CoA:NAD+ oxidoreductase (EC 1.1.1.35), encoded by NODE_1_1842320_1841475 or NODE_1_478629_479453.
- NAD + 3alpha,7alpha,12alpha,24-Tetrahydroxy-5beta-cholestanoyl-CoA <=> H+ + NADH + 3alpha,7alpha,12alpha-Trihydroxy-5beta-24-oxocholestanoyl-CoA in the cytosol. 3alpha,7alpha,12alpha,24-tetrahydroxy-5beta-cholestanoyl-CoA:NAD+ oxidoreductase (EC 1.1.1.35), encoded by NODE_1_1842320_1841475 or NODE_1_478629_479453.
- NAD + (24R,25R)-3alpha,7alpha,12alpha,24-Tetrahydroxy-5beta-cholestan-26- oyl-CoA <=> H+ + NADH + 3alpha,7alpha,12alpha-Trihydroxy-5beta-24-oxocholestanoyl-CoA in the cytosol. 3alpha,7alpha,12alpha,24-tetrahydroxy-5beta-cholestanoyl-CoA:NAD+ oxidoreductase (EC 1.1.1.35), encoded by NODE_1_1842320_1841475 or NODE_1_478629_479453.
- NAD + (Hydroxymethylphenyl)succinyl-CoA <=> H+ + NADH + Benzoylsuccinyl-CoA in the cytosol. (3S)-3-Hydroxyacyl-CoA:NAD+ oxidoreductase (EC 1.1.1.35), encoded by NODE_1_1842320_1841475 or NODE_1_478629_479453.
- H+ + NADH + 3-Oxoadipyl-CoA => NAD + (3S)-3-Hydroxyadipyl-CoA in the cytosol. (S)-3-hydroxyacyl-CoA:NAD+ oxidoreductase (EC 1.1.1.35), encoded by NODE_1_1842320_1841475 or NODE_1_478629_479453.
- H+ + CO2 + Acetyl-CoA + 2 Reducedferredoxin <=> Pyruvate + CoA + 2 Oxidizedferredoxin in the cytosol. pyruvate ferredoxin oxidoreductase (EC 1.2.7.1), encoded by NODE_1_1650530_1649628 and (NODE_1_1080318_1076797 or NODE_1_1275669_1279175).
- NAD + (S)-3-Hydroxyacyl-CoA <=> H+ + NADH + 3-Oxoacyl-CoA in the cytosol. (3S)-3-Hydroxyacyl-CoA:NAD+ oxidoreductase (EC 1.1.1.35), encoded by NODE_1_1842320_1841475 or NODE_1_2177099_2175297 or NODE_1_478629_479453.
- H+ + NADH + 3-Oxotetradecanoyl-CoA => NAD + (S)-3-Hydroxytetradecanoyl-CoA in the cytosol. (S)-3-Hydroxytetradecanoyl-CoA:NAD+ oxidoreductase (EC 1.1.1.35), encoded by NODE_1_1842320_1841475 or NODE_1_2177099_2175297 or NODE_1_478629_479453.
- NAD + 3-Hydroxy-OPC8-CoA <=> H+ + NADH + 3-Oxo-OPC8-CoA in the cytosol. rxn07680 (EC 1.1.1.35), encoded by NODE_1_1842320_1841475 or NODE_1_2177099_2175297 or NODE_1_478629_479453.
- NAD + 3-Hydroxy-OPC6-CoA <=> H+ + NADH + 3-Oxo-OPC6-CoA in the cytosol. rxn07684 (EC 1.1.1.35), encoded by NODE_1_1842320_1841475 or NODE_1_2177099_2175297 or NODE_1_478629_479453.
- NAD + 3-Hydroxy-OPC4-CoA <=> H+ + NADH + 3-Oxo-OPC4-CoA in the cytosol. rxn07688 (EC 1.1.1.35), encoded by NODE_1_1842320_1841475 or NODE_1_2177099_2175297 or NODE_1_478629_479453.
- NAD + 3-Hydroxy-5-methylhex-4-enoyl-CoA <=> H+ + NADH + 5-Methyl-3-oxo-4-hexenoyl-CoA in the cytosol. 3-hydroxy-5-methylhex-4-enoyl-CoA:NAD+ oxidoreductase (EC 1.1.1.35), encoded by NODE_1_1842320_1841475 or NODE_1_478629_479453.
- NAD + (S)-3-Hydroxyoctadecanoyl-CoA => H+ + NADH + 3-Oxostearoyl-CoA in the cytosol. 3-hydroxyacyl-CoA dehydrogenase (3-oxooctadecanoyl-CoA) (EC 1.1.1.35), encoded by NODE_1_1842320_1841475 or NODE_1_478629_479453.
- H+ + NADH + (2E)-Hexenoyl-CoA => NAD + Hexanoyl-CoA in the cytosol. trans-2-hexenoyl-CoA  reductase (NAD+) (EC 1.3.1.44), no gene assigned.
- NAD + (2R)-3-hydroxy-2-methylpropanoate <=> H+ + NADH + (2S)-2-methyl-3-oxopropanoate in the cytosol. 3-Hydroxy-2-methylpropanoate:NAD+ oxidoreductase (EC 1.1.1.35), encoded by NODE_1_1842320_1841475 or NODE_1_478629_479453.

Genes: NODE_1_477156_478352, NODE_1_1664651_1663479, NODE_1_1664645_1663482, NODE_1_477156_478349, NODE_1_1842320_1841475, NODE_1_478629_479453, NODE_1_1844415_1843636, NODE_1_1845233_1844475, NODE_1_476354_477100, NODE_1_2177099_2175297, NODE_1_1650530_1649628, NODE_1_1080318_1076797, NODE_1_1275669_1279175